One subsystem of AGORA2 Sarcina nov ERR1203932, a genome-scale metabolic model of Sarcina nov ERR1203932, version 2.01: 13 reactions and 9 genes.

reaction | equation | compartment | EC | gene rule | PMID
Cytosine Deaminase | cytosine + H2O + H+ -> Ammonium + uracil | cytosol | 3.5.4.1 | ERR1203932.contigs.RAST.CDS.1693 | -
Pyrimidine-Nucleoside Phosphorylase (Uracil) | phosphate + Uridine <-> alpha-D-Ribose 1-phosphate + uracil | cytosol | 2.4.2.2, 2.4.2.3 | ERR1203932.contigs.RAST.CDS.2712 or ERR1203932.contigs.RAST.CDS.816 | -
pyrimidine nucleoside phosphorylase cytosine | cytosine + alpha-D-Ribose 1-phosphate <-> Cytidine + phosphate | cytosol | 2.4.2.2 | ERR1203932.contigs.RAST.CDS.2712 | -
Cytidine Deaminase | Cytidine + H2O + H+ -> Ammonium + Uridine | cytosol | 3.5.4.5 | ERR1203932.contigs.RAST.CDS.2505 | -
DCMP Deaminase | dCMP + H2O + H+ <-> dUMP + Ammonium | cytosol | 3.5.4.12 | ERR1203932.contigs.RAST.CDS.2209 | -
5-Nucleotidase (dUMP) | dUMP + H2O -> Deoxyuridine + phosphate | cytosol | 3.1.3.5, 3.1.3.89 | ERR1203932.contigs.RAST.CDS.2573 or ERR1203932.contigs.RAST.CDS.2572 | -
DUTP Diphosphatase | dUTP + H2O -> dUMP + H+ + Diphosphate | cytosol | 3.6.1.-, 3.6.1.23, 3.6.1.9 | ERR1203932.contigs.RAST.CDS.1609 or ERR1203932.contigs.RAST.CDS.1277 | -
5-Methylcytosine aminohydrolase | 5-Methylcytosine + H2O + H+ -> Ammonium + Thymine | cytosol | 3.5.4.1 | ERR1203932.contigs.RAST.CDS.1693 | -
5-Nucleotidase (UMP) | H2O + UMP -> phosphate + Uridine | cytosol | 3.1.3.5 | ERR1203932.contigs.RAST.CDS.2573 or ERR1203932.contigs.RAST.CDS.2572 | -
5-Nucleotidase (dCMP) | dCMP + H2O -> Deoxycytidine + phosphate | cytosol | 3.1.3.5, 3.1.3.89 | ERR1203932.contigs.RAST.CDS.2572 or ERR1203932.contigs.RAST.CDS.2573 | -
Deoxycytidine Deaminase | Deoxycytidine + H2O + H+ -> Deoxyuridine + Ammonium | cytosol | 3.5.4.5 | ERR1203932.contigs.RAST.CDS.2505 | -
5-Nucleotidase (CMP) | CMP + H2O -> Cytidine + phosphate | cytosol | 3.1.3.5, 3.1.3.91 | ERR1203932.contigs.RAST.CDS.2573 or ERR1203932.contigs.RAST.CDS.2572 | -
5-Nucleotidase (dTMP) | dTMP + H2O -> phosphate + Thymidine | cytosol | 3.1.3.35, 3.1.3.5, 3.1.3.89 | ERR1203932.contigs.RAST.CDS.2573 or ERR1203932.contigs.RAST.CDS.2572 | -

Genes: ERR1203932.contigs.RAST.CDS.1693, ERR1203932.contigs.RAST.CDS.2505, ERR1203932.contigs.RAST.CDS.2209, ERR1203932.contigs.RAST.CDS.1609, ERR1203932.contigs.RAST.CDS.1277, ERR1203932.contigs.RAST.CDS.2573, ERR1203932.contigs.RAST.CDS.2572, ERR1203932.contigs.RAST.CDS.2712, ERR1203932.contigs.RAST.CDS.816

Subsystem: Pyrimidine catabolism